# Sulfur metabolism - Brucella canis Oliveri
KEGG pathway bol00920
Organism: Brucella canis Oliveri (Prokaryotes > Bacteria > Alphaproteobacteria > Brucella)
Projected from a reference pathway through KEGG orthologs, so not all of it need apply to this organism.
Class: Metabolism > Energy metabolism

## Assimilatory sulfate reduction, sulfate => H2S (module M00176, complete in this genome)
(1) Sulfate <=> Adenylyl sulfate. ATP + Sulfate <=> Diphosphate + Adenylyl sulfate (R00529, EC 2.7.7.4). Catalysed by bifunctional enzyme CysN/CysC: cysNC (BCOUA_I0194); sulfate adenylyltransferase subunit 2: cysD (BCOUA_I0193).
(2) Adenylyl sulfate => 3'-Phosphoadenylyl sulfate. ATP + Adenylyl sulfate <=> ADP + 3'-Phosphoadenylyl sulfate (R00509, EC 2.7.1.25). Catalysed by bifunctional enzyme CysN/CysC: cysNC.
(3) 3'-Phosphoadenylyl sulfate => Sulfite. Thioredoxin + 3'-Phosphoadenylyl sulfate <=> Thioredoxin disulfide + Sulfite + Adenosine 3',5'-bisphosphate (R02021, EC 1.8.4.8). Catalysed by phosphoadenosine phosphosulfate reductase: cysH (BCOUA_I0182).
(4) Sulfite <=> Hydrogen sulfide. Hydrogen sulfide + 3 NADP+ + 3 H2O <=> Sulfite + 3 NADPH + 3 H+ (R00858, EC 1.8.1.2). Catalysed by sulfite reductase (NADPH) flavoprotein alpha-component: BCOUA_II0233; sulfite reductase (NADPH) hemoprotein beta-component: cysI (BCOUA_I0181).

## Cysteine biosynthesis, serine => cysteine (module M00021, complete in this genome)
(1) L-Serine => O-Acetyl-L-serine. L-Serine + Acetyl-CoA <=> O-Acetyl-L-serine + CoA (R00586, EC 2.3.1.30). Catalysed by serine O-acetyltransferase: cysE (BCOUA_I1262).
(2) O-Acetyl-L-serine + Hydrogen sulfide => L-Cysteine. O-Acetyl-L-serine + Hydrogen sulfide <=> L-Cysteine + Acetate (R00897, EC 2.5.1.47). Catalysed by cysteine synthase: BCOUA_I1053, cysK (BCOUA_I1967).

## Further reactions
- 3-(Methylthio)propanoyl-CoA => 3-(Methylthio)acryloyl-CoA. 3-(Methylthio)propanoyl-CoA + Acceptor <=> 3-(Methylthio)acryloyl-CoA + Reduced acceptor (R11130, EC 1.3.99.41). Catalysed by 3-(methylsulfanyl)propanoyl-CoA dehydrogenase: BCOUA_I0412, BCOUA_II0795.
- Thiosulfate => Tetrathionate. 2 Thiosulfate + 2 Ferricytochrome c <=> Tetrathionate + 2 Ferrocytochrome c (R00029, EC 1.8.2.2). Catalysed by thiosulfate dehydrogenase: BCOUA_II0353.
- 3'-Phosphoadenylyl sulfate => Adenylyl sulfate. 3'-Phosphoadenylyl sulfate + H2O <=> Adenylyl sulfate + Orthophosphate (R00508, EC 3.1.3.7). Catalysed by 3'(2'), 5'-bisphosphate nucleotidase: cysQ (BCOUA_I0195).
- O-Succinyl-L-homoserine + Hydrogen sulfide => Succinate + L-Homocysteine. O-Succinyl-L-homoserine + Hydrogen sulfide <=> L-Homocysteine + Succinate (R01288, EC 2.5.1.-). Catalysed by O-succinylhomoserine sulfhydrylase: metZ (BCOUA_I0305).
- Thiosulfate => Sulfite. Thiosulfate + Cyanide ion <=> Sulfite + Thiocyanate (R01931, EC 2.8.1.1). Catalysed by thiosulfate/3-mercaptopyruvate sulfurtransferase: BCOUA_I1055.
- L-Homoserine => O-Succinyl-L-homoserine. Succinyl-CoA + L-Homoserine <=> CoA + O-Succinyl-L-homoserine (R01777, EC 2.3.1.46). Catalysed by homoserine O-succinyltransferase/O-acetyltransferase: metA (BCOUA_II0486).

## Other genes on the map
- BCOUA_I1330: unnamed protein product [K02048]
- BCOUA_I0107: unnamed protein product [K23163]
- BCOUA_I0108: unnamed protein product [K02046]
- BCOUA_I1329: unnamed protein product [K02046]
- cysW-1 (BCOUA_I0109): cysW-1 [K02047]
- cysW-2 (BCOUA_I1328): cysW-2 [K02047]
- BCOUA_I0110: unnamed protein product [K02045; EC 7.3.2.3]
- BCOUA_II0284: unnamed protein product [K15553]
- BCOUA_II1186: unnamed protein product [K15553]
- BCOUA_II0285: unnamed protein product [K15554]
- BCOUA_II1188: unnamed protein product [K15554]
- BCOUA_II0286: unnamed protein product [K15555; EC 7.6.2.14]
- BCOUA_II1187: unnamed protein product [K15555; EC 7.6.2.14]

## Modules complete in this genome
- Cysteine biosynthesis, serine => cysteine (M00021)
- Assimilatory sulfate reduction, sulfate => H2S (M00176)
